EMBL GEMs Cellulosimicrobium cellulans JZ5: Cysteine Metabolism
Organism: Cellulosimicrobium cellulans JZ5
10 reactions and 14 genes.
The model file names no subsystems; reactions are grouped by the subsystem or pathway that their identifiers have in BiGG, VMH, KEGG or MetaCyc, so a group may be only a fragment of its pathway.

1. Alanyl aminopeptidase (cys-gly), EC 3.4.13.18
   Cys-Gly + H2O → L-Cysteine + Glycine  (cytosol)
   Genes: WP_069387606.1 or WP_069387879.1 or WP_069388049.1 or WP_083260113.1

2. Cysteine desulfurase
   L-Cysteine → L-Alanine + Sulfur  (cytosol)
   Genes: WP_069387879.1

3. Sulfate adenyltransferase, EC 2.7.7.4
   ATP + GTP + H2O + Sulfate → Adenosine 5'-phosphosulfate + GDP + Phosphate + Diphosphate  (cytosol)
   Genes: WP_069387334.1 or (WP_083259915.1 and WP_083259916.1)

4. Adenylyl-sulfate kinase, EC 2.7.1.25
   Adenosine 5'-phosphosulfate + ATP → ADP + H+ + 3'-Phosphoadenylyl sulfate  (cytosol)
   Genes: WP_069385821.1 or (WP_083259915.1 and WP_083259916.1)

5. Phosphoadenylyl-sulfate reductase (thioredoxin), EC 1.8.4.8
   3'-Phosphoadenylyl sulfate + Reduced thioredoxin → 2 H+ + Adenosine 3',5'-bisphosphate + Sulfite + Oxidized thioredoxin  (cytosol)
   Genes: WP_069386149.1 or WP_069387254.1

6. 3',5'-bisphosphate nucleotidase, EC 3.1.3.7
   H2O + Adenosine 3',5'-bisphosphate → AMP + Phosphate  (cytosol)
   Genes: WP_069386138.1

7. Sulfite reductase  NADPH2, EC 1.8.1.2
   5 H+ + 3 Nicotinamide adenine dinucleotide phosphate - reduced + Sulfite → 3 H2O + Hydrogen sulfide + 3 Nicotinamide adenine dinucleotide phosphate  (cytosol)

8. Cysteine synthase, EC 2.5.1.65
   O-Acetyl-L-serine + Hydrogen sulfide → Acetate + L-Cysteine + H+  (cytosol)
   Genes: WP_069387611.1

9. Serine O-acetyltransferase, EC 2.3.1.30
   Acetyl-CoA + L-Serine ⇌ O-Acetyl-L-serine + Coenzyme A  (cytosol)
   Genes: WP_069387613.1

10. O-acetyl-L-serine sulfhydrylase, EC 2.5.1.47
   O-Acetyl-L-serine + Thiosulfate → Acetate + S-Sulfo-L-cysteine  (cytosol)
   Genes: WP_083260122.1

Genes: WP_069385821.1, WP_083259915.1, WP_083259916.1, WP_069387606.1, WP_069387879.1, WP_069388049.1, WP_083260113.1, WP_069386138.1, WP_069387611.1, WP_069386149.1, WP_069387254.1, WP_069387334.1, WP_069387613.1, WP_083260122.1